Aminoacyl-tRNA biosynthesis in Shewanella loihica (strain ATCC BAA-1088 / PV-4)
Subsystem of Path2Models BMID000000140470, a genome-scale metabolic model of Shewanella loihica (strain ATCC BAA-1088 / PV-4). It holds 23 reactions and 46 genes.
The model assigns no subsystems; reactions are grouped by the KEGG pathway of their KEGG reaction, so a group may be only a fragment of its pathway. Arrows are two-way because the pipeline did not curate directions.

reaction | equation | compartment | EC | gene rule | PMID
10-Formyltetrahydrofolate:L-methionyl-tRNA N-formyltransferase | (6S)-5,6,7,8-tetrahydrofolate + N-formylmethionyl-tRNA(fMet) <-> 10-formyltetrahydrofolate(2-) + Met-tRNA(Met) | intracellular | 2.1.2.9 | Shew_3737 | -
L-Methionine:tRNAMet ligase (AMP-forming) | H(+) + diphosphate(3-) + AMP + Met-tRNA(Met) <-> ATP + L-methionine zwitterion + tRNA(Met) | intracellular | 6.1.1.10 | Shew_1573 or MetaCyc_GHQJ_1629_MONOMER | -
L-glutamate:tRNA(Glu) ligase (AMP-forming) | ATP + L-glutamate + tRNA(Glu) <-> diphosphate(3-) + AMP + L-glutamyl-tRNA(Glu) | intracellular | 6.1.1.17, 6.1.1.24 | Shew_1449 or MetaCyc_GHQJ_1488_MONOMER or MetaCyc_GHQJ_3235_MONOMER | -
L-Isoleucine:tRNA(Ile) ligase (AMP-forming) | H(+) + diphosphate(3-) + AMP + L-isoleucyl-tRNA(Ile) <-> L-isoleucine zwitterion + ATP + tRNA(Ile) | intracellular | 6.1.1.5 | Shew_1099 or MetaCyc_GHQJ_1122_MONOMER | -
L-Asparagine:tRNA(Asn) ligase (AMP-forming) | H(+) + diphosphate(3-) + AMP + Asn-tRNA(Asn) <-> L-asparagine zwitterion + ATP + tRNA(Asn) | intracellular | 6.1.1.22 | Shew_1900 or MetaCyc_GHQJ_1963_MONOMER | -
L-Histidine:tRNA(His) ligase (AMP-forming) | H(+) + diphosphate(3-) + AMP + L-histidyl-tRNA(His) <-> L-histidine zwitterion + ATP + tRNA(His) | intracellular | 6.1.1.21 | Shew_1291 or MetaCyc_GHQJ_1323_MONOMER | -
L-Phenylalanine:tRNA(Ala) ligase (AMP-forming) | H(+) + diphosphate(3-) + AMP + L-phenylalanyl-tRNA(Phe) <-> ATP + tRNA(Phe) + L-phenylalanine | intracellular | 6.1.1.20 | Shew_2215 or Shew_2216 or MetaCyc_GHQJ_2295_MONOMER or MetaCyc_GHQJ_2296_MONOMER | -
L-Arginine:tRNA(Arg) ligase (AMP-forming) | 2 H(+) + diphosphate(3-) + AMP + Arg-tRNA(Arg) <-> ATP + L-argininium(1+) + tRNA(Arg) | intracellular | 6.1.1.19 | Shew_0378 or MetaCyc_GHQJ_396_MONOMER | -
L-Glutamine:tRNA(Gln) ligase (AMP-forming) | H(+) + diphosphate(3-) + AMP + Gln-tRNA(Gln) <-> ATP + L-glutamine zwitterion + tRNA(Gln) | intracellular | 6.1.1.18 | Shew_2516 or MetaCyc_GHQJ_2605_MONOMER | -
L-Cysteine:tRNA(Cys) ligase (AMP-forming) | H(+) + ATP + L-cysteine zwitterion + tRNA(Cys) <-> diphosphate(3-) + AMP + L-cysteinyl-tRNA(Cys) | intracellular | 6.1.1.16 | Shew_2511 or MetaCyc_GHQJ_2600_MONOMER | -
glycine:tRNA(Gly) ligase (AMP-forming) | H(+) + diphosphate(3-) + AMP + glycyl-tRNA(Gly) <-> glycine + ATP + tRNA(Gly) | intracellular | 6.1.1.14 | Shew_0009 or Shew_0010 or MetaCyc_GHQJ_9_MONOMER or MetaCyc_GHQJ_10_MONOMER | -
L-Aspartate:tRNA(Asp) ligase (AMP-forming) | ATP + L-aspartate(1-) + tRNA(Asp) <-> diphosphate(3-) + AMP + L-aspartyl-tRNA(Asn) | intracellular | 6.1.1.12, 6.1.1.23 | Shew_2079 or MetaCyc_GHQJ_2156_MONOMER | -
L-Serine:tRNA(Ser) ligase (AMP-forming) | H(+) + diphosphate(3-) + AMP + L-seryl-tRNA(Ser) <-> ATP + L-serine + tRNA(Ser) | intracellular | 6.1.1.11 | Shew_2020 or MetaCyc_GHQJ_2088_MONOMER | -
L-serine:tRNASec ligase (AMP-forming) | H(+) + ATP + L-serine + tRNA(Sec) <-> diphosphate(3-) + AMP + L-seryl-tRNA(Sec) | intracellular | 6.1.1.11 | Shew_2020 or MetaCyc_GHQJ_2088_MONOMER | -
L-Valine:tRNAVal ligase (AMP-forming) | H(+) + diphosphate(3-) + AMP + L-valyl-tRNA(Val) <-> L-valine zwitterion + ATP + tRNA(Val) | intracellular | 6.1.1.9 | Shew_0923 or MetaCyc_GHQJ_945_MONOMER | -
L-Alanine:tRNA(Ala) ligase (AMP-forming) | H(+) + diphosphate(3-) + AMP + Ala-tRNA(Ala) <-> ATP + L-alanine zwitterion + tRNA(Ala) | intracellular | 6.1.1.7 | Shew_1217 or MetaCyc_GHQJ_1242_MONOMER | -
L-Lysine:tRNALys ligase (AMP-forming) | H(+) + ATP + L-lysinium(1+) + MNXM95609 <-> diphosphate(3-) + AMP + L-lysyl-tRNA(Lys) | intracellular | 6.1.1.6 | Shew_0812 or MetaCyc_GHQJ_834_MONOMER | -
L-Leucine:tRNA(Leu) ligase (AMP-forming) | H(+) + diphosphate(3-) + AMP + Leu-tRNA(Leu) <-> L-leucine zwitterion + ATP + tRNA(Leu) | intracellular | 6.1.1.4 | Shew_2929 or MetaCyc_GHQJ_3029_MONOMER | -
L-Threonine:tRNA(Thr) ligase (AMP-forming) | H(+) + diphosphate(3-) + AMP + L-threonyl-tRNA(Thr) <-> L-threonine zwitterion + ATP + tRNA(Thr) | intracellular | 6.1.1.3 | Shew_2032 or MetaCyc_GHQJ_2100_MONOMER | -
L-Tryptophan -tRNA(Trp) ligase (AMP-forming) | H(+) + diphosphate(3-) + AMP + L-tryptophyl-tRNA(Trp) <-> ATP + tRNA(Trp) + L-tryptophan zwitterion | intracellular | 6.1.1.2 | Shew_0221 or MetaCyc_GHQJ_233_MONOMER | -
L-Tyrosine:tRNA(Tyr) ligase (AMP-forming) | H(+) + diphosphate(3-) + AMP + L-tyrosyl-tRNA(Tyr) <-> ATP + L-tyrosine zwitterion + tRNA(Tyr) | intracellular | 6.1.1.1 | Shew_1022 or MetaCyc_GHQJ_1045_MONOMER | -
L-proline:tRNA(Pro) ligase (AMP-forming) | H(+) + diphosphate(3-) + AMP + L-prolyl-tRNA(Pro) <-> L-proline + ATP + tRNA(Pro) | intracellular | 6.1.1.15 | Shew_2596 or MetaCyc_GHQJ_2685_MONOMER | -
selenophosphate:L-seryl-tRNASec selenium transferase | H(+) + phosphate + L-selenocysteinyl-tRNA(Sec) <-> selenophosphate + L-seryl-tRNA(Sec) | intracellular | 2.9.1.1 | - | -

Genes: Shew_3737, Shew_1449, MetaCyc_GHQJ_1488_MONOMER, MetaCyc_GHQJ_3235_MONOMER, Shew_1099, MetaCyc_GHQJ_1122_MONOMER, Shew_1900, MetaCyc_GHQJ_1963_MONOMER, Shew_1291, MetaCyc_GHQJ_1323_MONOMER, Shew_2215, Shew_2216, MetaCyc_GHQJ_2295_MONOMER, MetaCyc_GHQJ_2296_MONOMER, Shew_0378, MetaCyc_GHQJ_396_MONOMER, Shew_2516, MetaCyc_GHQJ_2605_MONOMER, Shew_2511, MetaCyc_GHQJ_2600_MONOMER, Shew_0009, Shew_0010, MetaCyc_GHQJ_9_MONOMER, MetaCyc_GHQJ_10_MONOMER, Shew_2079, MetaCyc_GHQJ_2156_MONOMER, Shew_2020, MetaCyc_GHQJ_2088_MONOMER, Shew_1573, MetaCyc_GHQJ_1629_MONOMER, Shew_0923, MetaCyc_GHQJ_945_MONOMER, Shew_1217, MetaCyc_GHQJ_1242_MONOMER, Shew_0812, MetaCyc_GHQJ_834_MONOMER, Shew_2929, MetaCyc_GHQJ_3029_MONOMER, Shew_2032, MetaCyc_GHQJ_2100_MONOMER, Shew_0221, MetaCyc_GHQJ_233_MONOMER, Shew_1022, MetaCyc_GHQJ_1045_MONOMER, Shew_2596, MetaCyc_GHQJ_2685_MONOMER